# Cardiolipin Biosynthesis CL(10:0/15:0/20:0/a-25:0) (SMP0177923, PW179615)

Organism: Homo sapiens
Category: Metabolite Pathway / Metabolic

## Summary
Cardiolipin (CL) is an important component of the inner mitochondrial membrane where it constitutes about 20% of the total lipid composition. It is essential for the optimal function of numerous enzymes that are involved in mitochondrial energy metabolism (Wikipedia). Cardiolipin biosynthesis occurs mainly in the mitochondria, but there also exists an alternative synthesis route for CDP-diacylglycerol that takes place in the endoplasmic reticulum. This second route may supplement this pathway. All membrane-localized enzymes are coloured dark green in the image. First, dihydroxyacetone phosphate (or glycerone phosphate) from glycolysis is used by the cytosolic enzyme glycerol-3-phosphate dehydrogenase [NAD(+)] to synthesize sn-glycerol 3-phosphate. Second, the mitochondrial outer membrane enzyme glycerol-3-phosphate acyltransferase esterifies an acyl-group to the sn-1 position of sn-glycerol 3-phosphate to form 1-acyl-sn-glycerol 3-phosphate (lysophosphatidic acid or LPA). Third, the enzyme 1-acyl-sn-glycerol-3-phosphate acyltransferase converts LPA into phosphatidic acid (PA or 1,2-diacyl-sn-glycerol 3-phosphate) by esterifying an acyl-group to the sn-2 position of the glycerol backbone. PA is then transferred to the inner mitochondrial membrane to continue cardiolipin synthesis. Fourth, magnesium-dependent phosphatidate cytidylyltransferase catalyzes the conversion of PA into CDP-diacylglycerol. Fifth, CDP-diacylglycerol--glycerol-3-phosphate 3-phosphatidyltransferase synthesizes phosphatidylglycerophosphate (PGP). Sixth, phosphatidylglycerophosphatase and protein-tyrosine phosphatase dephosphorylates PGP to form phosphatidylglycerol (PG). Last, cardiolipin synthase catalyzes the synthesis of cardiolipin by transferring a phosphatidyl group from a second CDP-diacylglycerol to PG. It requires a divalent metal cation cofactor.

## References
PMID 16678169, PMID 21173190, PMID 22409430, PMID 18238778, PMID 24549054, PMID 7772607, PMID 14702039, PMID 17974005